# Exopolysaccharide biosynthesis - Capnocytophaga sp. ARDL2
KEGG pathway capa00543
Organism: Capnocytophaga sp. ARDL2 (Prokaryotes > Bacteria > Bacteroidota > Capnocytophaga)
The steps and any description are KEGG's general ones. This genome's genes are matched to them by orthology.
Only part of this genome's gene assignments is listed here.
Class: Metabolism > Glycan biosynthesis and metabolism

[Genes]
  epsC (AB4865_05330): serine O-acetyltransferase [K00640; EC 2.3.1.30]
  AB4865_09470: MBOAT family protein [K19294]
